Lactobacillus plantarum IPLA88 (Tjmoutinho/Lactobacillus): Carbon fixation in photosynthetic organisms
Organism: Lactiplantibacillus plantarum IPLA88
4 reactions and 6 genes.
The model file names no subsystems; reactions are grouped by the subsystem or pathway that their identifiers have in BiGG, VMH, KEGG or MetaCyc, so a group may be only a fragment of its pathway.

1. Sedoheptulose 1,7-bisphosphate D-glyceraldehyde-3-phosphate-lyase, EC 4.1.2.-, 4.1.2.13
   Sedoheptulose 1,7-bisphosphate ⇌ Glycerone-phosphate + D-Erythrose4-phosphate  (cytosol)
   Genes: 1328309_._5_._peg_._1471

2. D-Fructose 6-phosphate:D-glyceraldehyde-3-phosphate glycolaldehyde transferase, EC 2.2.1.1
   D-fructose-6-phosphate + Glyceraldehyde3-phosphate ⇌ D-Xylulose5-phosphate + D-Erythrose4-phosphate  (cytosol)
   Genes: 1328309_._5_._peg_._1957 or 1328309_._5_._peg_._263

3. Sedoheptulose 1,7-bisphosphate 1-phosphohydrolase, EC 3.1.3.11, 3.1.3.37
   H2O + Sedoheptulose 1,7-bisphosphate → Phosphate + Sedoheptulose7-phosphate  (cytosol)
   Genes: 1328309_._5_._peg_._3130

4. D-fructose-6-phosphate D-erythrose-4-phosphate-lyase (adding phosphate; acetyl-phosphate-forming), EC 4.1.2.22
   Phosphate + D-fructose-6-phosphate → H2O + Acetylphosphate + D-Erythrose4-phosphate  (cytosol)
   Genes: 1328309_._5_._peg_._1883 or 1328309_._5_._peg_._275